Organism: Mus musculus
Category: Metabolic
Propagated by homology from PW041883

## Reactions among these elements
1. Dihydroxyacetone phosphate + NADH => Glycerol 3-phosphate + NAD; catalyst: Glycerol-3-phosphate dehydrogenase [NAD(+)], cytoplasmic (Gpd1)
2. Isoheneicosanoyl-CoA + Glycerol 3-phosphate => Coenzyme A + LysoPA(i-21:0/0:0); catalyst: Glycerol-3-phosphate acyltransferase (Gpam)
3. LysoPA(i-21:0/0:0) + Eicosanoyl-CoA => Coenzyme A + PA(i-21:0/20:0); catalyst: 1-Acyl-sn-glycerol-3-phosphate acyltransferase
4. PA(i-21:0/20:0) + Water => DG(i-21:0/20:0/0:0) + Phosphate; catalyst: Phosphatidate phosphatase
5. DG(i-21:0/20:0/0:0) + Heneicosanoyl-CoA => TG(i-21:0/20:0/21:0) + Coenzyme A; catalyst: Diacylglycerol O-acyltransferase

## Proteins
Glycerol-3-phosphate dehydrogenase [NAD(+)], cytoplasmic (Gpd1, P13707)

## Metabolites
Coenzyme A; DG(i-21:0/20:0/0:0); Dihydroxyacetone phosphate; Eicosanoyl-CoA; Glycerol 3-phosphate; Heneicosanoyl-CoA; Hydrogen Ion; Isoheneicosanoyl-CoA; LysoPA(i-21:0/0:0); NAD; NADH; PA(i-21:0/20:0); Phosphate; TG(i-21:0/20:0/21:0); Water

## Description
A triglyceride (TG, triacylglycerol, TAG, or triacylglyceride) is an ester derived from glycerol and three fatty acids. Triglycerides are the main constituents of body fat in humans and other animals, as well as vegetable fat. They are also present in the blood to enable the bidirectional transference of adipose fat and blood glucose from the liver, and are a major component of human skin oils. (Wikipedia) De novo biosynthesis of triglycerides is also known as the phosphatidic acid pathway, and it is mainly associated with the liver and adipose tissue. All membrane-localized enzymes are coloured dark green in the image. First, dihydroxyacetone phosphate (or glycerone phosphate) from glycolysis is used by the cytosolic enzyme glycerol-3-phosphate dehydrogenase [NAD(+)] to synthesize sn-glycerol 3-phosphate. Second, the mitochondrial outer membrane enzyme glycerol-3-phosphate acyltransferase esterifies an acyl-group to the sn-1 position of sn-glycerol 3-phosphate to form 1-acyl-sn-glycerol 3-phosphate (lysophosphatidic acid or LPA). The next three steps are localized to the endoplasmic reticulum membrane. The enzyme 1-acyl-sn-glycerol-3-phosphate acyltransferase converts LPA into phosphatidic acid (1,2-diacyl-sn-glycerol 3-phosphate) by esterifying an acyl-group to the sn-2 position of the glycerol backbone. Next, magnesium-dependent phosphatidate phosphatase catalyzes the conversion of phosphatidic acid into diacylglycerol. Last, the enzyme diacylglycerol O-acyltransferase synthesizes triacylglycerol from diacylglycerol and a fatty acyl-CoA.

Pathway: De Novo Triacylglycerol Biosynthesis TG(i-21:0/20:0/21:0) (PW149914)